One subsystem of AGORA2 Acinetobacter baumannii ABNIH14, a genome-scale metabolic model of Acinetobacter baumannii ABNIH14, version 2.01: 14 reactions and 16 genes.

- Formamide + H2O -> Formate + Ammonium in the cytosol. formamidase (EC 3.5.1.49), no gene assigned.
- Formate + NAD+ -> CO2 + NADH in the cytosol. Formate Dehydrogenase (EC 1.2.1.2), encoded by ABNIH14_RS36705 or ABNIH14_RS36710.
- Oxidized ferredoxin + 2 L-glutamate <-> 2-Oxoglutarate + Reduced ferredoxin + L-glutamine in the cytosol. glu-L[c]:ferredoxin oxidoreductase (transaminating) (EC 1.4.7.1), encoded by 1094478.3.2141_5.peg.
- CoA + H+ + L-malate <-> Acetyl-CoA + glyoxylate + H2O in the cytosol. Glyoxylate synthase, reversible (EC 2.3.3.9), encoded by 1094478.3.2925_45.peg.
- glyoxylate + H2O + NAD+ -> 2 H+ + NADH + oxalate(2-) in the cytosol. Glyoxylate Oxidase, encoded by ABNIH14_RS37095 or ABNIH14_RS21480 or ABNIH14_RS26795 or ABNIH14_RS24530 or ABNIH14_RS20685 or ABNIH14_RS28255.
- glyoxylate + H+ + NADH -> glycolate + NAD+ in the cytosol. Glycolate dehydrogenase (NAD) (EC 1.1.1.26), encoded by ABNIH14_RS21970 and ABNIH14_RS21970.
- glyoxylate + H+ + NADPH -> glycolate + NADP+ in the cytosol. Glycolate Dehydrogenase (NADP) (EC 1.1.1.79), encoded by ABNIH14_RS21970 and ABNIH14_RS21970.
- 3-hydroxypyruvate <-> 2-Hydroxy-3-oxopropanoate in the cytosol. hydroxypyruvate isomerase (EC 5.3.1.22), encoded by ABNIH14_RS27410.
- 2-Hydroxy-3-oxopropanoate + H+ + NADH -> D-glycerate + NAD+ in the cytosol. tartronate semialdehyde reductase irreversible, encoded by ABNIH14_RS25260.
- H+ + L-tartrate <-> CO2 + D-glycerate in the cytosol. (R,R)-tartrate carboxy-lyase (D-glycerate-forming) (EC 4.1.1.73), encoded by ABNIH14_RS33000 and ABNIH14_RS33000.
- 2-Hydroxy-3-oxopropanoate + H+ + NADPH <-> D-glycerate + NADP+ in the cytosol. tartronate semialdehyde reductase, NADP (EC 1.1.1.60), encoded by ABNIH14_RS25260.
- 2-phosphonatoglycolate(3-) + H2O -> glycolate + phosphate in the cytosol. Phosphoglycolate Phosphatase (EC 3.1.3.18), encoded by ABNIH14_RS27045 or ABNIH14_RS35290.
- NAD+ + L-tartrate <-> H+ + NADH + Oxaloglycolate in the cytosol. tartrate dehydrogenase (EC 1.1.1.93), encoded by ABNIH14_RS33000 and ABNIH14_RS33000.
- NAD+ + meso-Tartrate <-> H+ + NADH + Oxaloglycolate in the cytosol. meso-Tartaric acid:NAD+ oxidoreductase (EC 1.1.1.93), encoded by ABNIH14_RS33000 and ABNIH14_RS33000.

Subsystem: Glyoxylate and dicarboxylate metabolism